Fatty acid synthesis in Acinetobacter junii NIPH 182
Subsystem of AGORA2 Acinetobacter junii NIPH 182, a genome-scale metabolic model of Acinetobacter junii NIPH 182, version 2.01. It holds 136 reactions and 27 genes.

- 10-methyl-trans-undec-2-enoyl-ACP + H+ + NADH => 10-methyl-undecanoyl-ACP + NAD+ in the cytosol. 10-methyl-trans-undec-2-enoyl-ACPNAD+ oxidoreductase (A-specific) (EC 1.3.1.9), encoded by F949_RS11985.
- 10-methyl-undecanoyl-ACP + H+ + Malonyl-[acyl-carrier protein] => 12-methyl-3-oxo-tridecanoyl-ACP + acyl carrier protein + CO2 in the cytosol. 10-methyl-undecanoyl-ACPmalonyl-[acyl-carrier-protein] C-acyltransferase (decarboxylating) (EC 2.3.1.41), encoded by unknown gene and F949_RS07860.
- 12-methyl-3-oxo-tridecanoyl-ACP + H+ + NADPH <=> 12-methyl-3-hydroxy-tridecanoyl-ACP + NADP+ in the cytosol. 12-methyl-3-oxo-tridecanoyl-ACPNADP+ oxidoreductase (EC 1.1.1.100), encoded by F949_RS12240 or F949_RS05305 or F949_RS06985 or F949_RS10835 or F949_RS02285 or F949_RS01910.
- acyl carrier protein + CO2 + H2O + Myristoyl-ACP (n-C14:0ACP) + 2 NADP+ => Dodecanoyl-ACP (n-C12:0ACP) + 3 H+ + Malonyl-[acyl-carrier protein] + 2 NADPH in the cytosol. Fatty-acyl-ACP synthase (n-C14:0ACP), reversed, no gene assigned.
- Dodecanoyl-ACP (n-C12:0ACP) + H+ + Malonyl-[acyl-carrier protein] => 3-Oxotetradecanoyl-[acyl-carrier protein] + acyl carrier protein + CO2 in the cytosol. 3-oxoacyl-[acyl-carrier-protein] synthase (n-C14:0) (EC 2.3.1.41), encoded by (unknown gene and F949_RS07860) or F949_RS05480.
- 3-Oxotetradecanoyl-[acyl-carrier protein] + H+ + NADPH <=> (R)-3-Hydroxytetradecanoyl-[acyl-carrier protein] + NADP+ in the cytosol. 3-oxoacyl-[acyl-carrier-protein] reductase (n-C14:0) (EC 1.1.1.100), encoded by F949_RS02285 or F949_RS10835 or F949_RS01910 or F949_RS05305 or F949_RS12240 or F949_RS06985.
- (R)-3-Hydroxytetradecanoyl-[acyl-carrier protein] => H2O + trans-Tetradec-2-enoyl-[acyl-carrier protein] in the cytosol. 3-hydroxyacyl-[acyl-carrier-protein] dehydratase (n-C14:0) (EC 4.2.1.59), no gene assigned.
- H+ + NADH + trans-Tetradec-2-enoyl-[acyl-carrier protein] => Myristoyl-ACP (n-C14:0ACP) + NAD+ in the cytosol. enoyl-[acyl-carrier-protein] reductase (NADH) (n-C14:0) (EC 1.3.1.9), encoded by F949_RS11985.
- H+ + Malonyl-[acyl-carrier protein] + Myristoyl-ACP (n-C14:0ACP) => 3-Oxohexadecanoyl-[acyl-carrier protein] + acyl carrier protein + CO2 in the cytosol. 3-oxoacyl-[acyl-carrier-protein] synthase (n-C16:0) (EC 2.3.1.41), encoded by (unknown gene and F949_RS07860) or F949_RS05480.
- 3-Oxohexadecanoyl-[acyl-carrier protein] + H+ + NADPH <=> R-3-hydroxypalmitoyl-[acyl-carrier protein] + NADP+ in the cytosol. 3-oxoacyl-[acyl-carrier-protein] reductase (n-C16:0) (EC 1.1.1.100), encoded by F949_RS01910 or F949_RS02285 or F949_RS10835 or F949_RS12240 or F949_RS05305 or F949_RS06985.
- H+ + Malonyl-[acyl-carrier protein] + Octanoyl-ACP (n-C8:0ACP) => 3-Oxodecanoyl-[acyl-carrier protein] + acyl carrier protein + CO2 in the cytosol. 3-oxoacyl-[acyl-carrier-protein] synthase (n-C10:0) (EC 2.3.1.41), encoded by (unknown gene and F949_RS07860) or F949_RS05480.
- 3-Oxodecanoyl-[acyl-carrier protein] + H+ + NADPH <=> (R)-3-Hydroxydecanoyl-[acyl-carrier protein] + NADP+ in the cytosol. 3-oxoacyl-[acyl-carrier-protein] reductase (n-C10:0) (EC 1.1.1.100), encoded by F949_RS12240 or F949_RS05305 or F949_RS06985 or F949_RS01910 or F949_RS02285 or F949_RS10835.
- (R)-3-Hydroxydecanoyl-[acyl-carrier protein] => H2O + trans-Dec-2-enoyl-[acyl-carrier protein] in the cytosol. 3-hydroxyacyl-[acyl-carrier-protein] dehydratase (n-C10:0) (EC 4.2.1.59), no gene assigned.
- H+ + NADH + trans-Dec-2-enoyl-[acyl-carrier protein] => Decanoyl-ACP (n-C10:0ACP) + NAD+ in the cytosol. enoyl-[acyl-carrier-protein] reductase (NADH) (n-C10:0) (EC 1.3.1.9), encoded by F949_RS11985.
- Decanoyl-ACP (n-C10:0ACP) + H+ + Malonyl-[acyl-carrier protein] => 3-Oxododecanoyl-[acyl-carrier protein] + acyl carrier protein + CO2 in the cytosol. 3-oxoacyl-[acyl-carrier-protein] synthase (n-C12:0) (EC 2.3.1.41), encoded by (F949_RS07860 and unknown gene) or F949_RS05480.
- 3-Oxododecanoyl-[acyl-carrier protein] + H+ + NADPH <=> (R)-3-Hydroxydodecanoyl-[acyl-carrier protein] + NADP+ in the cytosol. 3-oxoacyl-[acyl-carrier-protein] reductase (n-C12:0) (EC 1.1.1.100), encoded by F949_RS05305 or F949_RS12240 or F949_RS06985 or F949_RS01910 or F949_RS02285 or F949_RS10835.
- (R)-3-Hydroxydodecanoyl-[acyl-carrier protein] => H2O + trans-Dodec-2-enoyl-[acyl-carrier protein] in the cytosol. 3-hydroxyacyl-[acyl-carrier-protein] dehydratase (n-C12:0) (EC 4.2.1.59), no gene assigned.
- H+ + NADH + trans-Dodec-2-enoyl-[acyl-carrier protein] => Dodecanoyl-ACP (n-C12:0ACP) + NAD+ in the cytosol. enoyl-[acyl-carrier-protein] reductase (NADH) (n-C12:0) (EC 1.3.1.9), encoded by F949_RS11985.
- 10-methyl-dodecanoyl-ACP + H+ + Malonyl-[acyl-carrier protein] => 12-methyl-3-oxo-tetra-decanoyl-ACP + acyl carrier protein + CO2 in the cytosol. 10-methyl-dodecanoyl-ACPmalonyl-[acyl-carrier-protein] C-acyltransferase (decarboxylating) (EC 2.3.1.41), encoded by unknown gene and F949_RS07860.
- 12-methyl-3-oxo-tetra-decanoyl-ACP + H+ + NADPH <=> 12-methyl-3-hydroxy-tetra-decanoyl-ACP + NADP+ in the cytosol. 12-methyl-3-oxo-tetra-decanoyl-ACPNADP+ oxidoreductase (EC 1.1.1.100), encoded by F949_RS06985 or F949_RS05305 or F949_RS12240 or F949_RS01910 or F949_RS02285 or F949_RS10835.
- 12-methyl-3-hydroxy-tetra-decanoyl-ACP => 12-methyl-trans-tetra-dec-2-enoyl-ACP + H2O in the cytosol. 12-methyl-3-hydroxy-tetra-decanoyl-ACP hydro-lyase (EC 4.2.1.59), no gene assigned.
- 12-methyl-trans-tetra-dec-2-enoyl-ACP + H+ + NADH => 12-methyl-tetra-decanoyl-ACP + NAD+ in the cytosol. 12-methyl-trans-tetra-dec-2-enoyl-ACPNAD+ oxidoreductase (A-specific) (EC 1.3.1.9), encoded by F949_RS11985.
- 12-methyl-tetra-decanoyl-ACP + H+ + Malonyl-[acyl-carrier protein] => 14-methyl-3-oxo-hexa-decanoyl-ACP + acyl carrier protein + CO2 in the cytosol. 12-methyl-tetra-decanoyl-ACPmalonyl-[acyl-carrier-protein] C-acyltransferase (decarboxylating) (EC 2.3.1.41), encoded by unknown gene and F949_RS07860.
- 14-methyl-3-oxo-hexa-decanoyl-ACP + H+ + NADPH <=> 14-methyl-3-hydroxy-hexa-decanoyl-ACP + NADP+ in the cytosol. 14-methyl-3-oxo-hexa-decanoyl-ACPNADP+ oxidoreductase (EC 1.1.1.100), encoded by F949_RS12240 or F949_RS05305 or F949_RS06985 or F949_RS01910 or F949_RS02285 or F949_RS10835.
- 14-methyl-3-hydroxy-hexa-decanoyl-ACP => 14-methyl-trans-hexa-dec-2-enoyl-ACP + H2O in the cytosol. 14-methyl-3-hydroxy-hexa-decanoyl-ACP hydro-lyase (EC 4.2.1.59), no gene assigned.
- 14-methyl-trans-hexa-dec-2-enoyl-ACP + H+ + NADH => 14-methyl-hexa-decanoyl-ACP + NAD+ in the cytosol. 14-methyl-trans-hexa-dec-2-enoyl-ACPNAD+ oxidoreductase (A-specific) (EC 1.3.1.9), encoded by F949_RS11985.
- 11-methyl-dodecanoyl-ACP + H+ + Malonyl-[acyl-carrier protein] => 13-methyl-3-oxo-tetra-decanoyl-ACP + acyl carrier protein + CO2 in the cytosol. 11-methyl-dodecanoyl-ACPmalonyl-[acyl-carrier-protein] C-acyltransferase (decarboxylating) (EC 2.3.1.41), encoded by unknown gene and F949_RS07860.
- 13-methyl-3-oxo-tetra-decanoyl-ACP + H+ + NADPH <=> 13-methyl-3-hydroxy-tetra-decanoyl-ACP + NADP+ in the cytosol. 13-methyl-3-oxo-tetra-decanoyl-ACPNADP+ oxidoreductase (EC 1.1.1.100), encoded by F949_RS01910 or F949_RS10835 or F949_RS02285 or F949_RS05305 or F949_RS12240 or F949_RS06985.
- 13-methyl-3-hydroxy-tetra-decanoyl-ACP => 13-methyl-trans-tetra-dec-2-enoyl-ACP + H2O in the cytosol. 13-methyl-3-hydroxy-tetra-decanoyl-ACP hydro-lyase (EC 4.2.1.59), no gene assigned.
- 13-methyl-trans-tetra-dec-2-enoyl-ACP + H+ + NADH => 13-methyl-tetra-decanoyl-ACP + NAD+ in the cytosol. 13-methyl-trans-tetra-dec-2-enoyl-ACPNAD+ oxidoreductase (A-specific) (EC 1.3.1.9), encoded by F949_RS11985.
- 13-methyl-tetra-decanoyl-ACP + H+ + Malonyl-[acyl-carrier protein] => 15-methyl-3-oxo-hexa-decanoyl-ACP + acyl carrier protein + CO2 in the cytosol. 13-methyl-tetra-decanoyl-ACPmalonyl-[acyl-carrier-protein] C-acyltransferase (decarboxylating) (EC 2.3.1.41), encoded by unknown gene and F949_RS07860.
- 15-methyl-3-oxo-hexa-decanoyl-ACP + H+ + NADPH <=> 15-methyl-3-hydroxy-hexa-decanoyl-ACP + NADP+ in the cytosol. 15-methyl-3-oxo-hexa-decanoyl-ACPNADP+ oxidoreductase (EC 1.1.1.100), encoded by F949_RS12240 or F949_RS05305 or F949_RS06985 or F949_RS01910 or F949_RS10835 or F949_RS02285.
- 15-methyl-3-hydroxy-hexa-decanoyl-ACP => 15-methyl-trans-hexa-dec-2-enoyl-ACP + H2O in the cytosol. 15-methyl-3-hydroxy-hexa-decanoyl-ACP hydro-lyase (EC 4.2.1.59), no gene assigned.
- 15-methyl-trans-hexa-dec-2-enoyl-ACP + H+ + NADH => 15-methyl-hexa-decanoyl-ACP + NAD+ in the cytosol. 15-methyl-trans-hexa-dec-2-enoyl-ACPNAD+ oxidoreductase (A-specific) (EC 1.3.1.9), encoded by F949_RS11985.
- 12-methyl-tridecanoyl-ACP + H+ + Malonyl-[acyl-carrier protein] => 14-methyl-3-oxo-pentadecanoyl-ACP + acyl carrier protein + CO2 in the cytosol. 12-methyl-tridecanoyl-ACPmalonyl-[acyl-carrier-protein] C-acyltransferase (decarboxylating) (EC 2.3.1.41), encoded by unknown gene and F949_RS07860.
- 14-methyl-3-oxo-pentadecanoyl-ACP + H+ + NADPH <=> 14-methyl-3-hydroxy-pentadecanoyl-ACP + NADP+ in the cytosol. 14-methyl-3-oxo-pentadecanoyl-ACPNADP+ oxidoreductase (EC 1.1.1.100), encoded by F949_RS12240 or F949_RS05305 or F949_RS06985 or F949_RS02285 or F949_RS10835 or F949_RS01910.
- H+ + Malonyl-[acyl-carrier protein] + Palmitoyl-ACP (n-C16:0ACP) => 3-Oxooctadecanoyl-[acyl-carrier protein] + acyl carrier protein + CO2 in the cytosol. 3-oxoacyl-[acyl-carrier-protein] synthase (n-C18:0) (EC 2.3.1.41), encoded by unknown gene and F949_RS07860.
- 3-Oxooctadecanoyl-[acyl-carrier protein] + H+ + NADPH <=> (R)-3-Hydroxyoctadecanoyl-[acyl-carrier protein] + NADP+ in the cytosol. 3-oxoacyl-[acyl-carrier-protein] reductase (n-C18:0) (EC 1.1.1.100), encoded by F949_RS06985 or F949_RS05305 or F949_RS12240 or F949_RS10835 or F949_RS02285 or F949_RS01910.
- (R)-3-Hydroxyoctadecanoyl-[acyl-carrier protein] => H2O + trans-octadec-2-enoyl-[acyl-carrier protein] in the cytosol. 3-hydroxyacyl-[acyl-carrier-protein] dehydratase (n-C18:0) (EC 4.2.1.59), no gene assigned.
- H+ + NADH + trans-octadec-2-enoyl-[acyl-carrier protein] => NAD+ + Octadecanoyl-ACP (n-C18:0ACP) in the cytosol. enoyl-[acyl-carrier-protein] reductase (NADH) (n-C18:0) (EC 1.3.1.9), encoded by F949_RS11985.
- 2-methylpropionyl-ACP,isobutyryl-ACP + H+ + Malonyl-[acyl-carrier protein] => 4-methyl-3-oxo-pentanoyl-ACP + acyl carrier protein + CO2 in the cytosol. 2-methylpropionyl-ACPmalonyl-[acyl-carrier-protein] C-acyltransferase (decarboxylating) (EC 2.3.1.41), encoded by F949_RS07860 and unknown gene.
- 4-methyl-3-oxo-pentanoyl-ACP + H+ + NADPH <=> 4-methyl-3-hydroxy-pentanoyl-ACP + NADP+ in the cytosol. 4-methyl-3-oxo-pentanoyl-ACPNADP+ oxidoreductase (EC 1.1.1.100), encoded by F949_RS06985 or F949_RS12240 or F949_RS05305 or F949_RS01910 or F949_RS02285 or F949_RS10835.
- 3-methylbutanoyl-ACP,isovaleryl-ACP + H+ + Malonyl-[acyl-carrier protein] => 5-methyl-3-oxo-hexanoyl-ACP + acyl carrier protein + CO2 in the cytosol. 3-methylbutanoyl-ACPmalonyl-[acyl-carrier-protein] C-acyltransferase (decarboxylating) (EC 2.3.1.41), encoded by unknown gene and F949_RS07860.
- 5-methyl-3-oxo-hexanoyl-ACP + H+ + NADPH <=> 5-methyl-3-hydroxy-hexanoyl-ACP + NADP+ in the cytosol. 5-methyl-3-oxo-hexanoyl-ACPNADP+ oxidoreductase (EC 1.1.1.100), encoded by F949_RS02285 or F949_RS10835 or F949_RS01910 or F949_RS05305 or F949_RS12240 or F949_RS06985.
- 5-methyl-3-hydroxy-hexanoyl-ACP => 5-methyl-trans-hex-2-enoyl-ACP + H2O in the cytosol. 5-methyl-3-hydroxy-hexanoyl-ACP hydro-lyase (EC 4.2.1.59), no gene assigned.
- 5-methyl-trans-hex-2-enoyl-ACP + H+ + NADH => 5-methyl-hexanoyl-ACP + NAD+ in the cytosol. 5-methyl-trans-hex-2-enoyl-ACPNAD+ oxidoreductase (A-specific) (EC 1.3.1.9), encoded by F949_RS11985.
- 5-methyl-hexanoyl-ACP + H+ + Malonyl-[acyl-carrier protein] => 7-methyl-3-oxo-octanoyl-ACP + acyl carrier protein + CO2 in the cytosol. 5-methyl-hexanoyl-ACPmalonyl-[acyl-carrier-protein] C-acyltransferase (decarboxylating) (EC 2.3.1.41), encoded by unknown gene and F949_RS07860.
- 7-methyl-3-oxo-octanoyl-ACP + H+ + NADPH <=> 7-methyl-3-hydroxy-octanoyl-ACP + NADP+ in the cytosol. 7-methyl-3-oxo-octanoyl-ACPNADP+ oxidoreductase (EC 1.1.1.100), encoded by F949_RS06985 or F949_RS12240 or F949_RS05305 or F949_RS10835 or F949_RS02285 or F949_RS01910.
- 7-methyl-3-hydroxy-octanoyl-ACP => 7-methyl-trans-oct-2-enoyl-ACP + H2O in the cytosol. 7-methyl-3-hydroxy-octanoyl-ACP hydro-lyase (EC 4.2.1.59), no gene assigned.
- 7-methyl-trans-oct-2-enoyl-ACP + H+ + NADH => 7-methyl-octanoyl-ACP + NAD+ in the cytosol. 7-methyl-trans-oct-2-enoyl-ACPNAD+ oxidoreductase (A-specific) (EC 1.3.1.9), encoded by F949_RS11985.
- 7-methyl-octanoyl-ACP + H+ + Malonyl-[acyl-carrier protein] => 9-methyl-3-oxo-decanoyl-ACP + acyl carrier protein + CO2 in the cytosol. 7-methyl-octanoyl-ACPmalonyl-[acyl-carrier-protein] C-acyltransferase (decarboxylating) (EC 2.3.1.41), encoded by unknown gene and F949_RS07860.
- 9-methyl-3-oxo-decanoyl-ACP + H+ + NADPH <=> 9-methyl-3-hydroxy-decanoyl-ACP + NADP+ in the cytosol. 9-methyl-3-oxo-decanoyl-ACPNADP+ oxidoreductase (EC 1.1.1.100), encoded by F949_RS06985 or F949_RS05305 or F949_RS12240 or F949_RS10835 or F949_RS02285 or F949_RS01910.
- 9-methyl-3-hydroxy-decanoyl-ACP => 9-methyl-trans-dec-2-enoyl-ACP + H2O in the cytosol. 9-methyl-3-hydroxy-decanoyl-ACP hydro-lyase (EC 4.2.1.59), no gene assigned.
- 9-methyl-trans-dec-2-enoyl-ACP + H+ + NADH => 9-methyl-decanoyl-ACP + NAD+ in the cytosol. 9-methyl-trans-dec-2-enoyl-ACPNAD+ oxidoreductase (A-specific) (EC 1.3.1.9), encoded by F949_RS11985.
- 9-methyl-decanoyl-ACP + H+ + Malonyl-[acyl-carrier protein] => 11-methyl-3-oxo-dodecanoyl-ACP + acyl carrier protein + CO2 in the cytosol. 9-methyl-decanoyl-ACPmalonyl-[acyl-carrier-protein] C-acyltransferase (decarboxylating) (EC 2.3.1.41), encoded by unknown gene and F949_RS07860.
- 11-methyl-3-oxo-dodecanoyl-ACP + H+ + NADPH <=> 11-methyl-3-hydroxy-dodecanoyl-ACP + NADP+ in the cytosol. 11-methyl-3-oxo-dodecanoyl-ACPNADP+ oxidoreductase (EC 1.1.1.100), encoded by F949_RS01910 or F949_RS02285 or F949_RS10835 or F949_RS05305 or F949_RS12240 or F949_RS06985.
- 11-methyl-3-hydroxy-dodecanoyl-ACP => 11-methyl-trans-dodec-2-enoyl-ACP + H2O in the cytosol. 11-methyl-3-hydroxy-dodecanoyl-ACP hydro-lyase (EC 4.2.1.59), no gene assigned.
- 11-methyl-trans-dodec-2-enoyl-ACP + H+ + NADH => 11-methyl-dodecanoyl-ACP + NAD+ in the cytosol. 11-methyl-trans-dodec-2-enoyl-ACPNAD+ oxidoreductase (A-specific) (EC 1.3.1.9), encoded by F949_RS11985.
- 2-methylbutanoyl-ACP,2-methylbutyryl-ACP + H+ + Malonyl-[acyl-carrier protein] => 4-methyl-3-oxo-hexanoyl-ACP + acyl carrier protein + CO2 in the cytosol. 4-methyl-3-oxo-hexanoyl-ACPmalonyl-[acyl-carrier-protein] C-acyltransferase (decarboxylating) (EC 2.3.1.41), encoded by unknown gene and F949_RS07860.
- 4-methyl-3-oxo-hexanoyl-ACP + H+ + NADPH <=> 4-methyl-3-hydroxy-hexanoyl-ACP + NADP+ in the cytosol. 4-methyl-3-oxo-hexanoyl-ACPNADP+ oxidoreductase (EC 1.1.1.100), encoded by F949_RS01910 or F949_RS02285 or F949_RS10835 or F949_RS12240 or F949_RS05305 or F949_RS06985.
- 4-methyl-3-hydroxy-hexanoyl-ACP => 4-methyl-trans-hex-2-enoyl-ACP + H2O in the cytosol. 4-methyl-3-hydroxy-hexanoyl-ACP hydro-lyase (EC 4.2.1.59), no gene assigned.
- 4-methyl-trans-hex-2-enoyl-ACP + H+ + NADH => 4-methyl-hexanoyl-ACP + NAD+ in the cytosol. 4-methyl-trans-hex-2-enoyl-ACPNAD+ oxidoreductase (A-specific) (EC 1.3.1.9), encoded by F949_RS11985.
- 4-methyl-hexanoyl-ACP + H+ + Malonyl-[acyl-carrier protein] => 6-methyl-3-oxo-octanoyl-ACP + acyl carrier protein + CO2 in the cytosol. 4-methyl-hexanoyl-ACPmalonyl-[acyl-carrier-protein] C-acyltransferase (decarboxylating) (EC 2.3.1.41), encoded by unknown gene and F949_RS07860.
- 6-methyl-3-oxo-octanoyl-ACP + H+ + NADPH <=> 6-methyl-3-hydroxy-octanoyl-ACP + NADP+ in the cytosol. 6-methyl-3-oxo-octanoyl-ACPNADP+ oxidoreductase (EC 1.1.1.100), encoded by F949_RS01910 or F949_RS10835 or F949_RS02285 or F949_RS06985 or F949_RS05305 or F949_RS12240.
- 6-methyl-3-hydroxy-octanoyl-ACP => 6-methyl-trans-oct-2-enoyl-ACP + H2O in the cytosol. 6-methyl-3-hydroxy-octanoyl-ACP hydro-lyase (EC 4.2.1.59), no gene assigned.
- 6-methyl-trans-oct-2-enoyl-ACP + H+ + NADH => 6-methyl-octanoyl-ACP + NAD+ in the cytosol. 6-methyl-trans-oct-2-enoyl-ACPNAD+ oxidoreductase (A-specific) (EC 1.3.1.9), encoded by F949_RS11985.
- 6-methyl-octanoyl-ACP + H+ + Malonyl-[acyl-carrier protein] => 8-methyl-3-oxo-decanoyl-ACP + acyl carrier protein + CO2 in the cytosol. 6-methyl-octanoyl-ACPmalonyl-[acyl-carrier-protein] C-acyltransferase (decarboxylating) (EC 2.3.1.41), encoded by F949_RS07860 and unknown gene.
- 8-methyl-3-oxo-decanoyl-ACP + H+ + NADPH <=> 8-methyl-3-hydroxy-decanoyl-ACP + NADP+ in the cytosol. 8-methyl-3-oxo-decanoyl-ACPNADP+ oxidoreductase (EC 1.1.1.100), encoded by F949_RS06985 or F949_RS12240 or F949_RS05305 or F949_RS10835 or F949_RS02285 or F949_RS01910.
- 8-methyl-3-hydroxy-decanoyl-ACP => 8-methyl-trans-dec-2-enoyl-ACP + H2O in the cytosol. 8-methyl-3-hydroxy-decanoyl-ACP hydro-lyase (EC 4.2.1.59), no gene assigned.
- 8-methyl-trans-dec-2-enoyl-ACP + H+ + NADH => 8-methyl-decanoyl-ACP + NAD+ in the cytosol. 8-methyl-trans-dec-2-enoyl-ACPNAD+ oxidoreductase (A-specific) (EC 1.3.1.9), encoded by F949_RS11985.
- 8-methyl-decanoyl-ACP + H+ + Malonyl-[acyl-carrier protein] => 10-methyl-3-oxo-dodecanoyl-ACP + acyl carrier protein + CO2 in the cytosol. 8-methyl-decanoyl-ACPmalonyl-[acyl-carrier-protein] C-acyltransferase (decarboxylating) (EC 2.3.1.41), encoded by F949_RS07860 and unknown gene.
- 10-methyl-3-oxo-dodecanoyl-ACP + H+ + NADPH <=> 10-methyl-3-hydroxy-dodecanoyl-ACP + NADP+ in the cytosol. 10-methyl-3-oxo-dodecanoyl-ACPNADP+ oxidoreductase (EC 1.1.1.100), encoded by F949_RS10835 or F949_RS02285 or F949_RS01910 or F949_RS06985 or F949_RS12240 or F949_RS05305.
- 10-methyl-3-hydroxy-dodecanoyl-ACP => 10-methyl-trans-dodec-2-enoyl-ACP + H2O in the cytosol. 10-methyl-3-hydroxy-dodecanoyl-ACP hydro-lyase (EC 4.2.1.59), no gene assigned.
- 10-methyl-trans-dodec-2-enoyl-ACP + H+ + NADH => 10-methyl-dodecanoyl-ACP + NAD+ in the cytosol. 10-methyl-trans-dodec-2-enoyl-ACPNAD+ oxidoreductase (A-specific) (EC 1.3.1.9), encoded by F949_RS11985.
- 4-methyl-pentanoyl-ACP + H+ + Malonyl-[acyl-carrier protein] => 6-methyl-3-oxo-heptanoyl-ACP + acyl carrier protein + CO2 in the cytosol. 4-methyl-pentanoyl-ACPmalonyl-[acyl-carrier-protein] C-acyltransferase (decarboxylating) (EC 2.3.1.41), encoded by unknown gene and F949_RS07860.
- 6-methyl-3-oxo-heptanoyl-ACP + H+ + NADPH <=> 6-methyl-3-hydroxy-heptanoyl-ACP + NADP+ in the cytosol. 6-methyl-3-oxo-heptanoyl-ACPNADP+ oxidoreductase (EC 1.1.1.100), encoded by F949_RS01910 or F949_RS02285 or F949_RS10835 or F949_RS06985 or F949_RS12240 or F949_RS05305.
- Butyryl-ACP (n-C4:0ACP) + H+ + Malonyl-[acyl-carrier protein] => 3-Oxohexanoyl-[acyl-carrier protein] + acyl carrier protein + CO2 in the cytosol. 3-oxoacyl-[acyl-carrier-protein] synthase (n-C6:0) (EC 2.3.1.41), encoded by (unknown gene and F949_RS07860) or F949_RS05480.
- 3-Oxohexanoyl-[acyl-carrier protein] + H+ + NADPH <=> (R)-3-Hydroxyhexanoyl-[acyl-carrier protein] + NADP+ in the cytosol. 3-oxoacyl-[acyl-carrier-protein] reductase (n-C6:0) (EC 1.1.1.100), encoded by F949_RS12240 or F949_RS05305 or F949_RS06985 or F949_RS02285 or F949_RS10835 or F949_RS01910.
- (R)-3-Hydroxyhexanoyl-[acyl-carrier protein] => H2O + trans-Hex-2-enoyl-[acyl-carrier protein] in the cytosol. 3-hydroxyacyl-[acyl-carrier-protein] dehydratase (n-C6:0) (EC 4.2.1.59), no gene assigned.
- H+ + NADH + trans-Hex-2-enoyl-[acyl-carrier protein] => Hexanoyl-ACP (n-C6:0ACP) + NAD+ in the cytosol. enoyl-[acyl-carrier-protein] reductase (NADH) (n-C6:0) (EC 1.3.1.9), encoded by F949_RS11985.
- H+ + Hexanoyl-ACP (n-C6:0ACP) + Malonyl-[acyl-carrier protein] => 3-Oxooctanoyl-[acyl-carrier protein] + acyl carrier protein + CO2 in the cytosol. 3-oxoacyl-[acyl-carrier-protein] synthase (n-C8:0) (EC 2.3.1.41), encoded by (F949_RS07860 and unknown gene) or F949_RS05480.
- 3-Oxooctanoyl-[acyl-carrier protein] + H+ + NADPH <=> (R)-3-Hydroxyoctanoyl-[acyl-carrier protein] + NADP+ in the cytosol. 3-oxoacyl-[acyl-carrier-protein] reductase (n-C8:0) (EC 1.1.1.100), encoded by F949_RS06985 or F949_RS12240 or F949_RS05305 or F949_RS10835 or F949_RS02285 or F949_RS01910.
- (R)-3-Hydroxyoctanoyl-[acyl-carrier protein] => H2O + trans-Oct-2-enoyl-[acyl-carrier protein] in the cytosol. 3-hydroxyacyl-[acyl-carrier-protein] dehydratase (n-C8:0) (EC 4.2.1.59), no gene assigned.
- H+ + NADH + trans-Oct-2-enoyl-[acyl-carrier protein] => NAD+ + Octanoyl-ACP (n-C8:0ACP) in the cytosol. enoyl-[acyl-carrier-protein] reductase (NADH) (n-C8:0) (EC 1.3.1.9), encoded by F949_RS11985.
- 6-methyl-heptanoyl-ACP + H+ + Malonyl-[acyl-carrier protein] => 8-methyl-3-oxo-nonanoyl-ACP + acyl carrier protein + CO2 in the cytosol. 6-methyl-heptanoyl-ACPmalonyl-[acyl-carrier-protein] C-acyltransferase (decarboxylating) (EC 2.3.1.41), encoded by F949_RS07860 and unknown gene.
- 8-methyl-3-oxo-nonanoyl-ACP + H+ + NADPH <=> 8-methyl-3-hydroxy-nonanoyl-ACP + NADP+ in the cytosol. 8-methyl-3-oxo-nonanoyl-ACPNADP+ oxidoreductase (EC 1.1.1.100), encoded by F949_RS02285 or F949_RS10835 or F949_RS01910 or F949_RS12240 or F949_RS05305 or F949_RS06985.
- 8-methyl-nonanoyl-ACP + H+ + Malonyl-[acyl-carrier protein] => 10-methyl-3-oxo-undecanoyl-ACP + acyl carrier protein + CO2 in the cytosol. 8-methyl-nonanoyl-ACPmalonyl-[acyl-carrier-protein] C-acyltransferase (decarboxylating) (EC 2.3.1.41), encoded by F949_RS07860 and unknown gene.
- 10-methyl-3-oxo-undecanoyl-ACP + H+ + NADPH <=> 10-methyl-3-hydroxy-undecanoyl-ACP + NADP+ in the cytosol. 10-methyl-3-oxo-undecanoyl-ACPNADP+ oxidoreductase (EC 1.1.1.100), encoded by F949_RS10835 or F949_RS02285 or F949_RS01910 or F949_RS06985 or F949_RS12240 or F949_RS05305.
- Acetyl-ACP + H+ + Malonyl-[acyl-carrier protein] => acyl carrier protein + Acetoacetyl-ACP + CO2 in the cytosol. beta-ketoacyl-ACP synthase (EC 2.3.1.41), encoded by (F949_RS07860 and unknown gene) or F949_RS05480.
- Acetoacetyl-ACP + H+ + NADPH <=> (3R)-3-Hydroxyacyl-[acyl-carrier protein] + NADP+ in the cytosol. 3-oxoacyl-[acyl-carrier-protein] reductase (n-C4:0) (EC 1.1.1.100), encoded by F949_RS05305 or F949_RS12240 or F949_RS06985 or F949_RS02285 or F949_RS10835 or F949_RS01910.
- (3R)-3-Hydroxyacyl-[acyl-carrier protein] => But-2-enoyl-[acyl-carrier protein] + H2O in the cytosol. 3-hydroxyacyl-[acyl-carrier-protein] dehydratase (n-C4:0) (EC 4.2.1.59), no gene assigned.
- But-2-enoyl-[acyl-carrier protein] + H+ + NADH => Butyryl-ACP (n-C4:0ACP) + NAD+ in the cytosol. enoyl-[acyl-carrier-protein] reductase (NADH) (n-C4:0) (EC 1.3.1.9), encoded by F949_RS11985.
- 12-methyl-trans-tridec-2-enoyl-ACP + H+ + NADH => 12-methyl-tridecanoyl-ACP + NAD+ in the cytosol. 12-methyl-trans-tridec-2-enoyl-ACPNAD+ oxidoreductase (A-specific) (EC 1.3.1.9), encoded by F949_RS11985.
- 14-methyl-trans-pentadec-2-enoyl-ACP + H+ + NADH => 14-methyl-pentadecanoyl-ACP + NAD+ in the cytosol. 14-methyl-trans-pentadec-2-enoyl-ACPNAD+ oxidoreductase (A-specific) (EC 1.3.1.9), encoded by F949_RS11985.
- H+ + NADH + trans-Hexadec-2-enoyl-[acyl-carrier protein] => NAD+ + Palmitoyl-ACP (n-C16:0ACP) in the cytosol. enoyl-[acyl-carrier-protein] reductase (NADH) (n-C16:0) (EC 1.3.1.9), encoded by F949_RS11985.
- 4-methyl-trans-pent-2-enoyl-ACP + H+ + NADH => 4-methyl-pentanoyl-ACP + NAD+ in the cytosol. 4-methyl-trans-pent-2-enoyl-ACPNAD+ oxidoreductase (A-specific) (EC 1.3.1.9), encoded by F949_RS11985.
- 6-methyl-trans-hept-2-enoyl-ACP + H+ + NADH => 6-methyl-heptanoyl-ACP + NAD+ in the cytosol. 6-methyl-trans-hept-2-enoyl-ACPNAD+ oxidoreductase (A-specific) (EC 1.3.1.9), encoded by F949_RS11985.
- 8-methyl-trans-non-2-enoyl-ACP + H+ + NADH => 8-methyl-nonanoyl-ACP + NAD+ in the cytosol. 8-methyl-trans-non-2-enoyl-ACPNAD+ oxidoreductase (A-specific) (EC 1.3.1.9), encoded by F949_RS11985.
- 2-Methylprop-2-enoyl-CoA + H2O => (S)-3-Hydroxyisobutyryl-CoA in the cytosol. 3-hydroxyacyl-CoA dehydratase (3-hydroxyisobutyryl-CoA) (EC 4.2.1.17), encoded by F949_RS13790 or F949_RS06295 or F949_RS14825 or F949_RS05670 or F949_RS12200 or F949_RS07645.
- 2-methylcrotonoyl-CoA(4-) + H2O <=> (2S,3S)-3-hydroxy-2-methylbutanoyl-CoA(4-) in the cytosol. 2-Methylprop-2-enoyl-CoA (2-Methylbut-2-enoyl-CoA) (EC 4.2.1.17), encoded by (F949_RS13790 or F949_RS06295 or F949_RS14825 or F949_RS12200 or F949_RS07645 or F949_RS05670) or F949_RS01325.
- (2S,3S)-3-hydroxy-2-methylbutanoyl-CoA(4-) + NAD+ <=> 2-methylacetoacetyl-CoA(4-) + H+ + NADH in the cytosol. 3-hydroxyacyl-CoA dehydrogenase (2-Methylacetoacetyl-CoA) (EC 1.1.1.35), encoded by ((F949_RS14825 or F949_RS01325 or F949_RS08390) and F949_RS01325) or WP_004953914.1 or (F949_RS08390 or F949_RS14825 or F949_RS01325).
- ATP + CoA + tetradecanoate (n-C14:0) => AMP + Diphosphate + Tetradecanoyl-CoA (n-C14:0CoA) in the cytosol. Fatty-Acid- Coenzyme A Ligase (Tetradecanoate) (EC 6.2.1.3), encoded by F949_RS14365 or WP_004957258.1 or F949_RS09555 or F949_RS15320.
- ATP + CoA + Hexadecanoate (n-C16:0) => AMP + Palmitoyl-CoA (n-C16:0CoA) + Diphosphate in the cytosol. C160 Fatty Acid Activation (EC 6.2.1.3), encoded by F949_RS14365 or WP_004957258.1 or F949_RS15320 or F949_RS09555.
- ATP + CoA + Hexadecenoate (n-C16:1) <=> AMP + Hexadecenoyl-CoA (n-C16:1CoA) + Diphosphate in the cytosol. Fatty-Acid- Coenzyme A Ligase (Hexadecenoate), encoded by WP_004957258.1 or F949_RS15320 or F949_RS09555 or F949_RS14365.
- ATP + CoA + octadecanoate (n-C18:0) => AMP + Diphosphate + Stearoyl-CoA (n-C18:0CoA) in the cytosol. C180 Fatty Acid Activation (EC 6.2.1.3), encoded by F949_RS09555 or F949_RS15320 or WP_004957258.1 or F949_RS14365.
- ATP + CoA + octadecenoate (n-C18:1) => AMP + Octadecenoyl-CoA (n-C18:1CoA) + Diphosphate in the cytosol. C181 Fatty Acid Activation (EC 6.2.1.3), encoded by F949_RS14365 or F949_RS09555 or F949_RS15320 or WP_004957258.1.
- ATP + CoA + Fatty acid (Anteiso-C15:0) <=> fa4coa,Anteiso-C15:0 CoA Anteisopentadecanoyl-CoA + AMP + Diphosphate in the cytosol. fatty-acid--CoA ligase (ANTEISO15) (EC 6.2.1.3), encoded by F949_RS14365 or F949_RS09555 or F949_RS15320 or WP_004957258.1.
- ATP + CoA + Fatty acid (Anteiso-C17:0) <=> fa12coa,Anteiso-C17:0 CoA Anteisoheptadecanoyl-CoA + AMP + Diphosphate in the cytosol. fatty-acid--CoA ligase (ANTEISO17) (EC 6.2.1.3), encoded by F949_RS14365 or WP_004957258.1 or F949_RS15320 or F949_RS09555.
- ATP + CoA + Fatty acid (Iso-C14:0) <=> AMP + fa1coa,Iso-C14:0 CoA Isotetradecanoyl-CoA + Diphosphate in the cytosol. fatty-acid--CoA ligase (ISO14) (EC 6.2.1.3), encoded by F949_RS09555 or F949_RS15320 or WP_004957258.1 or F949_RS14365.
- ATP + CoA + Fatty acid (Iso-C15:0) <=> AMP + fa3coa,Iso-C15:0 CoA Isopentadecanoyl-CoA + Diphosphate in the cytosol. fatty-acid--CoA ligase (ISO15) (EC 6.2.1.3), encoded by F949_RS14365 or WP_004957258.1 or F949_RS15320 or F949_RS09555.
- ATP + CoA + Fatty acid (iso-C16:0) <=> AMP + fa6coa,Iso-C16:0 CoA Isohexadecanoyl-CoA + Diphosphate in the cytosol. fatty-acid--CoA ligase (ISO16) (EC 6.2.1.3), encoded by WP_004957258.1 or F949_RS15320 or F949_RS09555 or F949_RS14365.
- ATP + CoA + Fatty acid (Iso-C17:0) <=> AMP + fa11coa, Iso-C17:0 CoA Isoheptadecanoyl-CoA + Diphosphate in the cytosol. fatty-acid--CoA ligase (ISO17) (EC 6.2.1.3), encoded by F949_RS14365 or F949_RS09555 or F949_RS15320 or WP_004957258.1.
- Acetoacetyl-CoA + H+ + NADH <=> (S)-3-hydroxybutanoyl-CoA(4-) + NAD+ in the cytosol. 3-hydroxyacyl-CoA dehydrogenase (acetoacetyl-CoA) (EC 1.1.1.35), encoded by (F949_RS01325 and (F949_RS08390 or F949_RS14825 or F949_RS01325)) or (F949_RS01325 or F949_RS14825 or F949_RS08390).
- (S)-3-hydroxybutanoyl-CoA(4-) <=> crotonoyl-CoA(4-) + H2O in the cytosol. 3-hydroxyacyl-CoA dehydratase (3-hydroxybutanoyl-CoA) (EC 4.2.1.17), encoded by F949_RS06295 or F949_RS13790 or F949_RS05670 or F949_RS12200 or F949_RS07645 or F949_RS14825.
- 3-Oxohexanoyl-CoA + H+ + NADH <=> (S)-3-Hydroxyhexanoyl-CoA + NAD+ in the cytosol. 3-hydroxyacyl-CoA dehydrogenase (3-oxohexanoyl-CoA) (EC 1.1.1.35), encoded by (F949_RS01325 and (F949_RS14825 or F949_RS01325 or F949_RS08390)) or (F949_RS14825 or F949_RS01325 or F949_RS08390).
- 3-Oxooctanoyl-CoA + H+ + NADH <=> (S)-3-Hydroxyoctanoyl-CoA + NAD+ in the cytosol. 3-hydroxyacyl-CoA dehydrogenase (3-oxooctanoyl-CoA) (EC 1.1.1.35), encoded by ((F949_RS14825 or F949_RS01325 or F949_RS08390) and F949_RS01325) or (F949_RS14825 or F949_RS01325 or F949_RS08390).
- (S)-3-Hydroxyoctanoyl-CoA <=> H2O + trans-Oct-2-enoyl-CoA in the cytosol. 3-hydroxyacyl-CoA dehydratase (3-hydroxyoctanoyl-CoA) (EC 4.2.1.17), encoded by F949_RS13790 or F949_RS06295 or F949_RS14825 or F949_RS05670 or F949_RS12200 or F949_RS07645.
- H+ + NADH + trans-Oct-2-enoyl-CoA => NAD+ + Octanoyl-CoA (n-C8:0CoA) in the cytosol. acyl-CoA dehydrogenase (octanoyl-CoA), reversed (EC 1.3.8.7, 1.3.8.8), encoded by F949_RS00545 or F949_RS08660 or F949_RS07385.
- 3-Oxodecanoyl-CoA + H+ + NADH <=> (S)-3-Hydroxydecanoyl-CoA + NAD+ in the cytosol. 3-hydroxyacyl-CoA dehydrogenase (3-oxodecanoyl-CoA) (EC 1.1.1.35), encoded by (F949_RS01325 and (F949_RS08390 or F949_RS01325 or F949_RS14825)) or (F949_RS08390 or F949_RS01325 or F949_RS14825).
- (S)-3-Hydroxydecanoyl-CoA <=> trans-Dec-2-enoyl-CoA + H2O in the cytosol. 3-hydroxyacyl-CoA dehydratase (3-hydroxydecanoyl-CoA) (EC 4.2.1.17), encoded by F949_RS05670 or F949_RS12200 or F949_RS07645 or F949_RS14825 or F949_RS06295 or F949_RS13790.
- trans-Dec-2-enoyl-CoA + H+ + NADH => Decanoyl-CoA (n-C10:0CoA) + NAD+ in the cytosol. acyl-CoA dehydrogenase (decanoyl-CoA), reversed (EC 1.3.8.7, 1.3.8.8), encoded by F949_RS08660 or F949_RS00545 or F949_RS07385.
- 3-Oxododecanoyl-CoA + H+ + NADH <=> (S)-3-Hydroxydodecanoyl-CoA + NAD+ in the cytosol. 3-hydroxyacyl-CoA dehydrogenase (3-oxododecanoyl-CoA) (EC 1.1.1.35), encoded by ((F949_RS14825 or F949_RS01325 or F949_RS08390) and F949_RS01325) or (F949_RS14825 or F949_RS01325 or F949_RS08390).
- (S)-3-Hydroxydodecanoyl-CoA <=> trans-Dodec-2-enoyl-CoA + H2O in the cytosol. 3-hydroxyacyl-CoA dehydratase (3-hydroxydodecanoyl-CoA) (EC 4.2.1.17), encoded by F949_RS14825 or F949_RS12200 or F949_RS07645 or F949_RS05670 or F949_RS13790 or F949_RS06295.
- trans-Dodec-2-enoyl-CoA + H+ + NADH => Dodecanoyl-CoA (n-C12:0CoA) + NAD+ in the cytosol. acyl-CoA dehydrogenase (dodecanoyl-CoA), reversed (EC 1.3.8.7, 1.3.8.8), encoded by F949_RS07385 or F949_RS00545 or F949_RS08660.
- 3-Oxotetradecanoyl-CoA + H+ + NADH <=> (S)-3-Hydroxytetradecanoyl-CoA + NAD+ in the cytosol. 3-hydroxyacyl-CoA dehydrogenase (3-oxotetradecanoyl-CoA) (EC 1.1.1.35), encoded by (F949_RS01325 and (F949_RS14825 or F949_RS01325 or F949_RS08390)) or (F949_RS14825 or F949_RS01325 or F949_RS08390).
- (S)-3-Hydroxytetradecanoyl-CoA <=> H2O + trans-Tetradec-2-enoyl-CoA in the cytosol. 3-hydroxyacyl-CoA dehydratase (3-hydroxytetradecanoyl-CoA) (EC 4.2.1.17), encoded by F949_RS05670 or F949_RS07645 or F949_RS12200 or F949_RS14825 or F949_RS06295 or F949_RS13790.
- H+ + NADH + trans-Tetradec-2-enoyl-CoA => NAD+ + Tetradecanoyl-CoA (n-C14:0CoA) in the cytosol. acyl-CoA dehydrogenase (tetradecanoyl-CoA), reversed (EC 1.3.8.7, 1.3.8.8), encoded by F949_RS07385 or F949_RS08660 or F949_RS00545.
- 3-oxopalmitoyl-CoA(4-) + H+ + NADH <=> (S)-3-Hydroxyhexadecanoyl-CoA + NAD+ in the cytosol. 3-hydroxyacyl-CoA dehydrogenase (3-oxohexadecanoyl-CoA) (EC 1.1.1.35), encoded by (F949_RS01325 and (F949_RS01325 or F949_RS14825 or F949_RS08390)) or (F949_RS08390 or F949_RS01325 or F949_RS14825).
- (S)-3-Hydroxyhexadecanoyl-CoA <=> H2O + trans-Hexadec-2-enoyl-CoA in the cytosol. 3-hydroxyacyl-CoA dehydratase (3-hydroxyhexadecanoyl-CoA) (EC 4.2.1.17), encoded by F949_RS06295 or F949_RS13790 or F949_RS12200 or F949_RS07645 or F949_RS05670 or F949_RS14825.
- H+ + trans-Hexadec-2-enoyl-CoA + NADH => NAD+ + Palmitoyl-CoA (n-C16:0CoA) in the cytosol. acyl-CoA dehydrogenase (hexadecanoyl-CoA), irreversible (EC 1.3.8.7, 1.3.8.8), encoded by F949_RS08660 or F949_RS00545 or F949_RS07385.
- (3S)-3-Hydroxyadipyl-CoA + NAD+ => H+ + NADH + 3-Oxoadipyl-CoA in the cytosol. 3-hydroxyadipyl-CoA dehydrogenase (NADH) (EC 1.1.1.35), encoded by ((F949_RS08390 or F949_RS01325 or F949_RS14825) and F949_RS01325) or (F949_RS01325 or F949_RS14825 or F949_RS08390).
- docosanoylcoa + H2O <=> CoA + Behenic acid + H+ in the cytosol. Palmitoyl Coenzyme A Hydrolase, encoded by WP_004952345.1 or F949_RS04620.
- H2O + tetracosanoyl-CoA (n-C24:0CoA) <=> CoA + H+ + lignocerate in the cytosol. Palmitoyl Coenzyme A Hydrolase (EC 3.1.2.2), encoded by F949_RS04620 or WP_004952345.1.
- H2O + nervonyl coenzyme A <=> CoA + H+ + nervonate in the cytosol. RE3237, encoded by F949_RS04620 or WP_004952345.1.
- 11-cis-eicosenoyl-CoA + H2O <=> Eicosenoic acid + CoA + H+ in the cytosol. RE3238, encoded by WP_004952345.1 or F949_RS04620.
- cis-13-docosenoyl-CoA + H2O <=> CoA + docosenoic acid (C22:1) + H+ in the cytosol. RE3239, encoded by F949_RS04620 or WP_004952345.1.